Wood-Ljungdahl Pathway in Blautia torques ERR1203943
Subsystem of AGORA2 Blautia torques ERR1203943, a genome-scale metabolic model of Blautia torques ERR1203943, version 2.01. It holds 6 reactions.

reaction | equation | compartment | EC | gene rule | PMID
CODH_ACS: CODH/Acetyl-CoA synthase (Wood-Ljundahl) | CO2 + CoA + Reduced ferredoxin + Methylcorrinoid iron sulfur protein -> Acetyl-CoA + Corrinoid Iron sulfur protein + Oxidized ferredoxin + H2O + H+ | cytosol | 2.3.1.169 | - | -
METR: Methyltetrahydrofolate:corrinoid/iron-sulfur protein methyltransferase (MeTr) | 5-Methyltetrahydrofolate + Corrinoid Iron sulfur protein <-> Methylcorrinoid iron sulfur protein + 5,6,7,8-Tetrahydrofolate | cytosol | 2.1.1.258 | - | -
FDHfdx: Formate Dehydrogenase(Ferredoxin dependent) | CO2 + Reduced ferredoxin <-> Oxidized ferredoxin + Formate + H+ | cytosol | - | - | -
HYDFDN2rfdx: Ferredoxin NADPH linked hydrogenase | Reduced ferredoxin + H+ + NADPH <-> Oxidized ferredoxin + 2 Hydrogen + NADP+ | cytosol | - | - | -
HYDFDNrfdx: Ferredoxin NADH linked hydrogenase | Reduced ferredoxin + H+ + NADH <-> Oxidized ferredoxin + 2 Hydrogen + NAD+ | cytosol | - | - | -
MTHFRfdx: 5,10-methylenetetrahydrofolate reductase (Ferredoxin) Electron bifurcating | Oxidized ferredoxin + 3 H+ + 5,10-Methylenetetrahydrofolate + 2 NADH <-> 5-Methyltetrahydrofolate + Reduced ferredoxin + 2 NAD+ | cytosol | 1.5.7.1 | - | -